Path2Models BMID000000141506: genome-scale metabolic model of Prochlorococcus marinus (strain NATL1A)
Generated automatically from KEGG and MetaCyc with the SuBliMinaL Toolbox for the Path2Models project (PMID 24180668). The file also holds 853 placeholder transport steps without genes, one for each metabolite, which are not listed.

The model has 815 reactions, 1648 metabolites and 450 genes. Metabolites by compartment: intracellular 808, extracellular 807, biomass 33.
The model assigns no subsystems; reactions are grouped by the KEGG pathway of their KEGG reaction, so a group may be only a fragment of its pathway. Arrows are two-way because the pipeline did not curate directions.

Subsystems (reactions, genes):
- Purine metabolism: 67, 50
- Porphyrin and chlorophyll metabolism: 62, 47
- Pyrimidine metabolism: 60, 38
- Fatty acid biosynthesis: 44, 12
- Arginine and proline metabolism: 38, 26
- Glycolysis / Gluconeogenesis: 35, 24
- Amino sugar and nucleotide sugar metabolism: 29, 24
- Phenylalanine, tyrosine and tryptophan biosynthesis: 29, 18
- Cysteine and methionine metabolism: 28, 18
- Pyruvate metabolism: 26, 20
- Carotenoid biosynthesis: 25, 7
- Alanine, aspartate and glutamate metabolism: 24, 16
- Valine, leucine and isoleucine biosynthesis: 24, 10
- Glycine, serine and threonine metabolism: 22, 19
- Aminoacyl-tRNA biosynthesis: 22, 24
- Pentose phosphate pathway: 20, 15
- Citrate cycle (TCA cycle): 20, 11
- Ubiquinone and other terpenoid-quinone biosynthesis: 19, 14
- Carbon fixation in photosynthetic organisms: 18, 15
- Reactions with no subsystem: 18, 24
- One carbon pool by folate: 18, 11
- Folate biosynthesis: 18, 14
- Terpenoid backbone biosynthesis: 17, 11
- Starch and sucrose metabolism: 16, 14
- Pantothenate and CoA biosynthesis: 16, 11
- Biotin metabolism: 16, 10
- Carbon fixation pathways in prokaryotes: 15, 20
- Glyoxylate and dicarboxylate metabolism: 15, 16
- Methane metabolism: 14, 17
- Nitrogen metabolism: 14, 8
- Peptidoglycan biosynthesis: 14, 10
- Sulfur metabolism: 13, 11
- Glycerolipid metabolism: 13, 10
- Nicotinate and nicotinamide metabolism: 13, 11
- Valine, leucine and isoleucine degradation: 12, 7
- Glutathione metabolism: 12, 13
- Lysine biosynthesis: 12, 10
- Fructose and mannose metabolism: 11, 9
- Histidine metabolism: 11, 13
- Selenocompound metabolism: 10, 9
- Riboflavin metabolism: 9, 6
- Biosynthesis of unsaturated fatty acids: 8, 6
- Streptomycin biosynthesis: 7, 9
- Glycerophospholipid metabolism: 7, 6
- Thiamine metabolism: 7, 8
- D-Glutamine and D-glutamate metabolism: 6, 5
- Lipoic acid metabolism: 6, 4
- Cyanoamino acid metabolism: 5, 5
- Inositol phosphate metabolism: 4, 3
- Galactose metabolism: 4, 3
- Pentose and glucuronate interconversions: 4, 4
- C5-Branched dibasic acid metabolism: 4, 5
- beta-Alanine metabolism: 4, 3
- Phenylalanine metabolism: 4, 2
- Tryptophan metabolism: 4, 2
- Polyketide sugar unit biosynthesis: 4, 5
- Lipopolysaccharide biosynthesis: 4, 4
- Propanoate metabolism: 4, 6
- Ascorbate and aldarate metabolism: 3, 2
- Glucosinolate biosynthesis: 3, 1
- Butanoate metabolism: 3, 6
- Tropane, piperidine and pyridine alkaloid biosynthesis: 3, 3
- Tyrosine metabolism: 3, 2
- D-Arginine and D-ornithine metabolism: 3, 1
- Chloroalkane and chloroalkene degradation: 3, 1
- Vitamin B6 metabolism: 3, 3
- Fatty acid degradation: 2, 2
- Lysine degradation: 2, 2
- Penicillin and cephalosporin biosynthesis: 2, 2
- Isoquinoline alkaloid biosynthesis: 2, 2
- D-Alanine metabolism: 2, 2
- Arachidonic acid metabolism: 2, 1
- Aminobenzoate degradation: 2, 3
- Taurine and hypotaurine metabolism: 2, 2
- Biosynthesis of siderophore group nonribosomal peptides: 1, 1
- Atrazine degradation: 1, 3
- Novobiocin biosynthesis: 1, 2
- Benzoxazinoid biosynthesis: 1, 1
- Butirosin and neomycin biosynthesis: 1, 1
- Biosynthesis of vancomycin group antibiotics: 1, 2
- Tetracycline biosynthesis: 1, 4
- Aflatoxin biosynthesis: 1, 4
- Fatty acid elongation: 1, 1
- Zeatin biosynthesis: 1, 1
- N-Glycan biosynthesis: 1, 1
- Biosynthesis of ansamycins: 1, 1
- Limonene and pinene degradation: 1, 1
- Styrene degradation: 1, 1

Biomass reaction BIOMASS_REACTION: glycine + L-tyrosine zwitterion + L-aspartate(1-) + L-lysinium(1+) + L-threonine zwitterion + L-isoleucine zwitterion + L-leucine zwitterion + L-valine zwitterion + L-argininium(1+) + L-asparagine zwitterion + glutamate(1-) + L-glutamine zwitterion + L-proline + L-histidine zwitterion + L-alanine zwitterion + L-serine + L-cysteine zwitterion + L-methionine zwitterion + L-phenylalanine + L-tryptophan zwitterion + AMP + GMP(3-) + CMP + UMP(2-) + dAMP + dGMP(2-) + dCMP(2-) + dTMP + glycogen + ATP => ADP + phosphate + biomass